Reactions with no subsystem in an organism or community that the file does not name (part 72 of 112)
Subsystem of modelKMX_HSA (edkerk/pcSecYeastSpecies), a genome-scale metabolic model of an organism or community that the file does not name. It holds 17131 reactions and 738 genes.

- 453 ATP + 906 H2O + 453 GTP + 16 Val-tRNA(Val) + 20 Ile-tRNA(Ile) + 21 Leu-tRNA(Leu) + 4 Met-tRNA(Met) + Cys-tRNA(Cys) + His-tRNA(His) + 8 Tyr-tRNA(Tyr) + 20 Ala-tRNA(Ala) + 11 Asn-tRNA(Asn) + 6 Gln-tRNA(Gln) + 18 Gly-tRNA(Gly) + 16 Lys-tRNA(Lys) + 12 Phe-tRNA(Phe) + 6 Pro-tRNA(Pro) + 14 Ser-tRNA(Ser) + 10 Thr-tRNA(Thr) + 11 Asp-tRNA(Asp) + 12 s_0428 + 19 s_0748 → 906 H+ + 453 ADP + 906 phosphate + 453 GDP + 16 tRNA(Val), cytoplasmic + 20 tRNA(Ile), cytoplasmic + 21 tRNA(Leu), cytoplasmic + 4 tRNA(Met), cytoplasmic + tRNA(Cys), cytoplasmic + tRNA(His), cytoplasmic + 8 tRNA(Tyr), cytoplasmic + 20 tRNA(Ala), cytoplasmic + 11 tRNA(Asn), cytoplasmic + 6 tRNA(Gln), cytoplasmic + 18 tRNA(Gly), cytoplasmic + 16 tRNA(Lys), cytoplasmic + 12 tRNA(Phe), cytoplasmic + 6 tRNA(Pro), cytoplasmic + 14 tRNA(Ser), cytoplasmic + 10 tRNA(Thr), cytoplasmic + 11 tRNA(Asp), cytoplasmic + KLMA 10587 peptide + 12 s_1583 + 19 s_1591 in the cytoplasm. r_KLMA_10587_peptide_translation, no gene assigned.
- 811 ATP + 1622 H2O + 811 GTP + 29 Val-tRNA(Val) + 19 Ile-tRNA(Ile) + 32 Leu-tRNA(Leu) + 3 Trp-tRNA(Trp) + 5 Met-tRNA(Met) + Cys-tRNA(Cys) + 8 His-tRNA(His) + 19 Tyr-tRNA(Tyr) + 41 Ala-tRNA(Ala) + 17 Asn-tRNA(Asn) + 13 Gln-tRNA(Gln) + 36 Gly-tRNA(Gly) + 23 Lys-tRNA(Lys) + 19 Phe-tRNA(Phe) + 21 Pro-tRNA(Pro) + 26 Ser-tRNA(Ser) + 18 Thr-tRNA(Thr) + 21 Asp-tRNA(Asp) + 22 s_0428 + 32 s_0748 → 1622 H+ + 811 ADP + 1622 phosphate + 811 GDP + 29 tRNA(Val), cytoplasmic + 19 tRNA(Ile), cytoplasmic + 32 tRNA(Leu), cytoplasmic + 3 tRNA(Trp), cytoplasmic + 5 tRNA(Met), cytoplasmic + tRNA(Cys), cytoplasmic + 8 tRNA(His), cytoplasmic + 19 tRNA(Tyr), cytoplasmic + 41 tRNA(Ala), cytoplasmic + 17 tRNA(Asn), cytoplasmic + 13 tRNA(Gln), cytoplasmic + 36 tRNA(Gly), cytoplasmic + 23 tRNA(Lys), cytoplasmic + 19 tRNA(Phe), cytoplasmic + 21 tRNA(Pro), cytoplasmic + 26 tRNA(Ser), cytoplasmic + 18 tRNA(Thr), cytoplasmic + 21 tRNA(Asp), cytoplasmic + KLMA 10592 peptide + 22 s_1583 + 32 s_1591 in the cytoplasm. r_KLMA_10592_peptide_translation, no gene assigned.
- 467 ATP + 934 H2O + 467 GTP + 11 Val-tRNA(Val) + 28 Ile-tRNA(Ile) + 33 Leu-tRNA(Leu) + 9 Trp-tRNA(Trp) + 8 Met-tRNA(Met) + 2 Cys-tRNA(Cys) + 4 His-tRNA(His) + 12 Tyr-tRNA(Tyr) + 13 Ala-tRNA(Ala) + 8 Asn-tRNA(Asn) + 8 Gln-tRNA(Gln) + 15 Gly-tRNA(Gly) + 9 Lys-tRNA(Lys) + 18 Phe-tRNA(Phe) + 9 Pro-tRNA(Pro) + 8 Ser-tRNA(Ser) + 11 Thr-tRNA(Thr) + 9 Asp-tRNA(Asp) + 11 s_0428 + 7 s_0748 → 934 H+ + 467 ADP + 934 phosphate + 467 GDP + 11 tRNA(Val), cytoplasmic + 28 tRNA(Ile), cytoplasmic + 33 tRNA(Leu), cytoplasmic + 9 tRNA(Trp), cytoplasmic + 8 tRNA(Met), cytoplasmic + 2 tRNA(Cys), cytoplasmic + 4 tRNA(His), cytoplasmic + 12 tRNA(Tyr), cytoplasmic + 13 tRNA(Ala), cytoplasmic + 8 tRNA(Asn), cytoplasmic + 8 tRNA(Gln), cytoplasmic + 15 tRNA(Gly), cytoplasmic + 9 tRNA(Lys), cytoplasmic + 18 tRNA(Phe), cytoplasmic + 9 tRNA(Pro), cytoplasmic + 8 tRNA(Ser), cytoplasmic + 11 tRNA(Thr), cytoplasmic + 9 tRNA(Asp), cytoplasmic + KLMA 10598 peptide + 11 s_1583 + 7 s_1591 in the cytoplasm. r_KLMA_10598_peptide_translation, no gene assigned.
- 1127 ATP + 2254 H2O + 1127 GTP + 33 Val-tRNA(Val) + 40 Ile-tRNA(Ile) + 57 Leu-tRNA(Leu) + 4 Trp-tRNA(Trp) + 15 Met-tRNA(Met) + 10 Cys-tRNA(Cys) + 11 His-tRNA(His) + 24 Tyr-tRNA(Tyr) + 34 Ala-tRNA(Ala) + 15 Asn-tRNA(Asn) + 14 Gln-tRNA(Gln) + 41 Gly-tRNA(Gly) + 38 Lys-tRNA(Lys) + 29 Phe-tRNA(Phe) + 30 Pro-tRNA(Pro) + 38 Ser-tRNA(Ser) + 31 Thr-tRNA(Thr) + 33 Asp-tRNA(Asp) + 35 s_0428 + 31 s_0748 → 2254 H+ + 1127 ADP + 2254 phosphate + 1127 GDP + 33 tRNA(Val), cytoplasmic + 40 tRNA(Ile), cytoplasmic + 57 tRNA(Leu), cytoplasmic + 4 tRNA(Trp), cytoplasmic + 15 tRNA(Met), cytoplasmic + 10 tRNA(Cys), cytoplasmic + 11 tRNA(His), cytoplasmic + 24 tRNA(Tyr), cytoplasmic + 34 tRNA(Ala), cytoplasmic + 15 tRNA(Asn), cytoplasmic + 14 tRNA(Gln), cytoplasmic + 41 tRNA(Gly), cytoplasmic + 38 tRNA(Lys), cytoplasmic + 29 tRNA(Phe), cytoplasmic + 30 tRNA(Pro), cytoplasmic + 38 tRNA(Ser), cytoplasmic + 31 tRNA(Thr), cytoplasmic + 33 tRNA(Asp), cytoplasmic + KLMA 10599 peptide + 35 s_1583 + 31 s_1591 in the cytoplasm. r_KLMA_10599_peptide_translation, no gene assigned.
- 1187 ATP + 2374 H2O + 1187 GTP + 43 Val-tRNA(Val) + 38 Ile-tRNA(Ile) + 56 Leu-tRNA(Leu) + 4 Trp-tRNA(Trp) + 13 Met-tRNA(Met) + 11 Cys-tRNA(Cys) + 9 His-tRNA(His) + 14 Tyr-tRNA(Tyr) + 48 Ala-tRNA(Ala) + 25 Asn-tRNA(Asn) + 14 Gln-tRNA(Gln) + 42 Gly-tRNA(Gly) + 51 Lys-tRNA(Lys) + 19 Phe-tRNA(Phe) + 28 Pro-tRNA(Pro) + 50 Ser-tRNA(Ser) + 26 Thr-tRNA(Thr) + 37 Asp-tRNA(Asp) + 25 s_0428 + 40 s_0748 → 2374 H+ + 1187 ADP + 2374 phosphate + 1187 GDP + 43 tRNA(Val), cytoplasmic + 38 tRNA(Ile), cytoplasmic + 56 tRNA(Leu), cytoplasmic + 4 tRNA(Trp), cytoplasmic + 13 tRNA(Met), cytoplasmic + 11 tRNA(Cys), cytoplasmic + 9 tRNA(His), cytoplasmic + 14 tRNA(Tyr), cytoplasmic + 48 tRNA(Ala), cytoplasmic + 25 tRNA(Asn), cytoplasmic + 14 tRNA(Gln), cytoplasmic + 42 tRNA(Gly), cytoplasmic + 51 tRNA(Lys), cytoplasmic + 19 tRNA(Phe), cytoplasmic + 28 tRNA(Pro), cytoplasmic + 50 tRNA(Ser), cytoplasmic + 26 tRNA(Thr), cytoplasmic + 37 tRNA(Asp), cytoplasmic + KLMA 10621 peptide + 25 s_1583 + 40 s_1591 in the cytoplasm. r_KLMA_10621_peptide_translation, no gene assigned.
- 925 ATP + 1850 H2O + 925 GTP + 29 Val-tRNA(Val) + 29 Ile-tRNA(Ile) + 34 Leu-tRNA(Leu) + 5 Trp-tRNA(Trp) + 12 Met-tRNA(Met) + 9 Cys-tRNA(Cys) + 16 His-tRNA(His) + 15 Tyr-tRNA(Tyr) + 15 Ala-tRNA(Ala) + 23 Asn-tRNA(Asn) + 18 Gln-tRNA(Gln) + 20 Gly-tRNA(Gly) + 41 Lys-tRNA(Lys) + 27 Phe-tRNA(Phe) + 22 Pro-tRNA(Pro) + 36 Ser-tRNA(Ser) + 25 Thr-tRNA(Thr) + 32 Asp-tRNA(Asp) + 24 s_0428 + 30 s_0748 → 1850 H+ + 925 ADP + 1850 phosphate + 925 GDP + 29 tRNA(Val), cytoplasmic + 29 tRNA(Ile), cytoplasmic + 34 tRNA(Leu), cytoplasmic + 5 tRNA(Trp), cytoplasmic + 12 tRNA(Met), cytoplasmic + 9 tRNA(Cys), cytoplasmic + 16 tRNA(His), cytoplasmic + 15 tRNA(Tyr), cytoplasmic + 15 tRNA(Ala), cytoplasmic + 23 tRNA(Asn), cytoplasmic + 18 tRNA(Gln), cytoplasmic + 20 tRNA(Gly), cytoplasmic + 41 tRNA(Lys), cytoplasmic + 27 tRNA(Phe), cytoplasmic + 22 tRNA(Pro), cytoplasmic + 36 tRNA(Ser), cytoplasmic + 25 tRNA(Thr), cytoplasmic + 32 tRNA(Asp), cytoplasmic + KLMA 10626 peptide + 24 s_1583 + 30 s_1591 in the cytoplasm. r_KLMA_10626_peptide_translation, no gene assigned.
- 725 ATP + 1450 H2O + 725 GTP + 25 Val-tRNA(Val) + 27 Ile-tRNA(Ile) + 32 Leu-tRNA(Leu) + 3 Trp-tRNA(Trp) + 7 Met-tRNA(Met) + 7 Cys-tRNA(Cys) + 13 His-tRNA(His) + 11 Tyr-tRNA(Tyr) + 35 Ala-tRNA(Ala) + 13 Asn-tRNA(Asn) + 10 Gln-tRNA(Gln) + 19 Gly-tRNA(Gly) + 30 Lys-tRNA(Lys) + 15 Phe-tRNA(Phe) + 24 Pro-tRNA(Pro) + 22 Ser-tRNA(Ser) + 22 Thr-tRNA(Thr) + 16 Asp-tRNA(Asp) + 6 s_0428 + 25 s_0748 → 1450 H+ + 725 ADP + 1450 phosphate + 725 GDP + 25 tRNA(Val), cytoplasmic + 27 tRNA(Ile), cytoplasmic + 32 tRNA(Leu), cytoplasmic + 3 tRNA(Trp), cytoplasmic + 7 tRNA(Met), cytoplasmic + 7 tRNA(Cys), cytoplasmic + 13 tRNA(His), cytoplasmic + 11 tRNA(Tyr), cytoplasmic + 35 tRNA(Ala), cytoplasmic + 13 tRNA(Asn), cytoplasmic + 10 tRNA(Gln), cytoplasmic + 19 tRNA(Gly), cytoplasmic + 30 tRNA(Lys), cytoplasmic + 15 tRNA(Phe), cytoplasmic + 24 tRNA(Pro), cytoplasmic + 22 tRNA(Ser), cytoplasmic + 22 tRNA(Thr), cytoplasmic + 16 tRNA(Asp), cytoplasmic + KLMA 10633 peptide + 6 s_1583 + 25 s_1591 in the cytoplasm. r_KLMA_10633_peptide_translation, no gene assigned.
- 1105 ATP + 2210 H2O + 1105 GTP + 39 Val-tRNA(Val) + 48 Ile-tRNA(Ile) + 56 Leu-tRNA(Leu) + 10 Trp-tRNA(Trp) + 19 Met-tRNA(Met) + 10 Cys-tRNA(Cys) + 14 His-tRNA(His) + 17 Tyr-tRNA(Tyr) + 40 Ala-tRNA(Ala) + 23 Asn-tRNA(Asn) + 12 Gln-tRNA(Gln) + 35 Gly-tRNA(Gly) + 35 Lys-tRNA(Lys) + 40 Phe-tRNA(Phe) + 17 Pro-tRNA(Pro) + 42 Ser-tRNA(Ser) + 29 Thr-tRNA(Thr) + 25 Asp-tRNA(Asp) + 18 s_0428 + 23 s_0748 → 2210 H+ + 1105 ADP + 2210 phosphate + 1105 GDP + 39 tRNA(Val), cytoplasmic + 48 tRNA(Ile), cytoplasmic + 56 tRNA(Leu), cytoplasmic + 10 tRNA(Trp), cytoplasmic + 19 tRNA(Met), cytoplasmic + 10 tRNA(Cys), cytoplasmic + 14 tRNA(His), cytoplasmic + 17 tRNA(Tyr), cytoplasmic + 40 tRNA(Ala), cytoplasmic + 23 tRNA(Asn), cytoplasmic + 12 tRNA(Gln), cytoplasmic + 35 tRNA(Gly), cytoplasmic + 35 tRNA(Lys), cytoplasmic + 40 tRNA(Phe), cytoplasmic + 17 tRNA(Pro), cytoplasmic + 42 tRNA(Ser), cytoplasmic + 29 tRNA(Thr), cytoplasmic + 25 tRNA(Asp), cytoplasmic + KLMA 10635 peptide + 18 s_1583 + 23 s_1591 in the cytoplasm. r_KLMA_10635_peptide_translation, no gene assigned.
- 787 ATP + 1574 H2O + 787 GTP + 29 Val-tRNA(Val) + 22 Ile-tRNA(Ile) + 33 Leu-tRNA(Leu) + 6 Trp-tRNA(Trp) + 10 Met-tRNA(Met) + 9 Cys-tRNA(Cys) + 10 His-tRNA(His) + 13 Tyr-tRNA(Tyr) + 27 Ala-tRNA(Ala) + 13 Asn-tRNA(Asn) + 13 Gln-tRNA(Gln) + 29 Gly-tRNA(Gly) + 18 Lys-tRNA(Lys) + 25 Phe-tRNA(Phe) + 16 Pro-tRNA(Pro) + 31 Ser-tRNA(Ser) + 21 Thr-tRNA(Thr) + 25 Asp-tRNA(Asp) + 20 s_0428 + 23 s_0748 → 1574 H+ + 787 ADP + 1574 phosphate + 787 GDP + 29 tRNA(Val), cytoplasmic + 22 tRNA(Ile), cytoplasmic + 33 tRNA(Leu), cytoplasmic + 6 tRNA(Trp), cytoplasmic + 10 tRNA(Met), cytoplasmic + 9 tRNA(Cys), cytoplasmic + 10 tRNA(His), cytoplasmic + 13 tRNA(Tyr), cytoplasmic + 27 tRNA(Ala), cytoplasmic + 13 tRNA(Asn), cytoplasmic + 13 tRNA(Gln), cytoplasmic + 29 tRNA(Gly), cytoplasmic + 18 tRNA(Lys), cytoplasmic + 25 tRNA(Phe), cytoplasmic + 16 tRNA(Pro), cytoplasmic + 31 tRNA(Ser), cytoplasmic + 21 tRNA(Thr), cytoplasmic + 25 tRNA(Asp), cytoplasmic + KLMA 10640 peptide + 20 s_1583 + 23 s_1591 in the cytoplasm. r_KLMA_10640_peptide_translation, no gene assigned.
- 1125 ATP + 2250 H2O + 1125 GTP + 41 Val-tRNA(Val) + 39 Ile-tRNA(Ile) + 49 Leu-tRNA(Leu) + 4 Trp-tRNA(Trp) + 13 Met-tRNA(Met) + 8 Cys-tRNA(Cys) + 13 His-tRNA(His) + 17 Tyr-tRNA(Tyr) + 32 Ala-tRNA(Ala) + 29 Asn-tRNA(Asn) + 18 Gln-tRNA(Gln) + 46 Gly-tRNA(Gly) + 47 Lys-tRNA(Lys) + 21 Phe-tRNA(Phe) + 19 Pro-tRNA(Pro) + 43 Ser-tRNA(Ser) + 35 Thr-tRNA(Thr) + 38 Asp-tRNA(Asp) + 18 s_0428 + 32 s_0748 → 2250 H+ + 1125 ADP + 2250 phosphate + 1125 GDP + 41 tRNA(Val), cytoplasmic + 39 tRNA(Ile), cytoplasmic + 49 tRNA(Leu), cytoplasmic + 4 tRNA(Trp), cytoplasmic + 13 tRNA(Met), cytoplasmic + 8 tRNA(Cys), cytoplasmic + 13 tRNA(His), cytoplasmic + 17 tRNA(Tyr), cytoplasmic + 32 tRNA(Ala), cytoplasmic + 29 tRNA(Asn), cytoplasmic + 18 tRNA(Gln), cytoplasmic + 46 tRNA(Gly), cytoplasmic + 47 tRNA(Lys), cytoplasmic + 21 tRNA(Phe), cytoplasmic + 19 tRNA(Pro), cytoplasmic + 43 tRNA(Ser), cytoplasmic + 35 tRNA(Thr), cytoplasmic + 38 tRNA(Asp), cytoplasmic + KLMA 10649 peptide + 18 s_1583 + 32 s_1591 in the cytoplasm. r_KLMA_10649_peptide_translation, no gene assigned.
- 2925 ATP + 5850 H2O + 2925 GTP + 91 Val-tRNA(Val) + 89 Ile-tRNA(Ile) + 140 Leu-tRNA(Leu) + 18 Trp-tRNA(Trp) + 43 Met-tRNA(Met) + 25 Cys-tRNA(Cys) + 19 His-tRNA(His) + 80 Tyr-tRNA(Tyr) + 107 Ala-tRNA(Ala) + 51 Asn-tRNA(Asn) + 51 Gln-tRNA(Gln) + 98 Gly-tRNA(Gly) + 85 Lys-tRNA(Lys) + 90 Phe-tRNA(Phe) + 46 Pro-tRNA(Pro) + 124 Ser-tRNA(Ser) + 91 Thr-tRNA(Thr) + 59 Asp-tRNA(Asp) + 68 s_0428 + 87 s_0748 → 5850 H+ + 2925 ADP + 5850 phosphate + 2925 GDP + 91 tRNA(Val), cytoplasmic + 89 tRNA(Ile), cytoplasmic + 140 tRNA(Leu), cytoplasmic + 18 tRNA(Trp), cytoplasmic + 43 tRNA(Met), cytoplasmic + 25 tRNA(Cys), cytoplasmic + 19 tRNA(His), cytoplasmic + 80 tRNA(Tyr), cytoplasmic + 107 tRNA(Ala), cytoplasmic + 51 tRNA(Asn), cytoplasmic + 51 tRNA(Gln), cytoplasmic + 98 tRNA(Gly), cytoplasmic + 85 tRNA(Lys), cytoplasmic + 90 tRNA(Phe), cytoplasmic + 46 tRNA(Pro), cytoplasmic + 124 tRNA(Ser), cytoplasmic + 91 tRNA(Thr), cytoplasmic + 59 tRNA(Asp), cytoplasmic + KLMA 10653 peptide + 68 s_1583 + 87 s_1591 in the cytoplasm. r_KLMA_10653_peptide_translation, no gene assigned.
- 1251 ATP + 2502 H2O + 1251 GTP + 45 Val-tRNA(Val) + 43 Ile-tRNA(Ile) + 56 Leu-tRNA(Leu) + 22 Trp-tRNA(Trp) + 18 Met-tRNA(Met) + 9 Cys-tRNA(Cys) + 9 His-tRNA(His) + 33 Tyr-tRNA(Tyr) + 54 Ala-tRNA(Ala) + 26 Asn-tRNA(Asn) + 15 Gln-tRNA(Gln) + 34 Gly-tRNA(Gly) + 25 Lys-tRNA(Lys) + 45 Phe-tRNA(Phe) + 21 Pro-tRNA(Pro) + 68 Ser-tRNA(Ser) + 29 Thr-tRNA(Thr) + 25 Asp-tRNA(Asp) + 27 s_0428 + 21 s_0748 → 2502 H+ + 1251 ADP + 2502 phosphate + 1251 GDP + 45 tRNA(Val), cytoplasmic + 43 tRNA(Ile), cytoplasmic + 56 tRNA(Leu), cytoplasmic + 22 tRNA(Trp), cytoplasmic + 18 tRNA(Met), cytoplasmic + 9 tRNA(Cys), cytoplasmic + 9 tRNA(His), cytoplasmic + 33 tRNA(Tyr), cytoplasmic + 54 tRNA(Ala), cytoplasmic + 26 tRNA(Asn), cytoplasmic + 15 tRNA(Gln), cytoplasmic + 34 tRNA(Gly), cytoplasmic + 25 tRNA(Lys), cytoplasmic + 45 tRNA(Phe), cytoplasmic + 21 tRNA(Pro), cytoplasmic + 68 tRNA(Ser), cytoplasmic + 29 tRNA(Thr), cytoplasmic + 25 tRNA(Asp), cytoplasmic + KLMA 10654 peptide + 27 s_1583 + 21 s_1591 in the cytoplasm. r_KLMA_10654_peptide_translation, no gene assigned.
- 3137 ATP + 6274 H2O + 3137 GTP + 96 Val-tRNA(Val) + 79 Ile-tRNA(Ile) + 138 Leu-tRNA(Leu) + 25 Trp-tRNA(Trp) + 48 Met-tRNA(Met) + 34 Cys-tRNA(Cys) + 38 His-tRNA(His) + 71 Tyr-tRNA(Tyr) + 107 Ala-tRNA(Ala) + 57 Asn-tRNA(Asn) + 62 Gln-tRNA(Gln) + 101 Gly-tRNA(Gly) + 92 Lys-tRNA(Lys) + 89 Phe-tRNA(Phe) + 66 Pro-tRNA(Pro) + 124 Ser-tRNA(Ser) + 95 Thr-tRNA(Thr) + 79 Asp-tRNA(Asp) + 78 s_0428 + 89 s_0748 → 6274 H+ + 3137 ADP + 6274 phosphate + 3137 GDP + 96 tRNA(Val), cytoplasmic + 79 tRNA(Ile), cytoplasmic + 138 tRNA(Leu), cytoplasmic + 25 tRNA(Trp), cytoplasmic + 48 tRNA(Met), cytoplasmic + 34 tRNA(Cys), cytoplasmic + 38 tRNA(His), cytoplasmic + 71 tRNA(Tyr), cytoplasmic + 107 tRNA(Ala), cytoplasmic + 57 tRNA(Asn), cytoplasmic + 62 tRNA(Gln), cytoplasmic + 101 tRNA(Gly), cytoplasmic + 92 tRNA(Lys), cytoplasmic + 89 tRNA(Phe), cytoplasmic + 66 tRNA(Pro), cytoplasmic + 124 tRNA(Ser), cytoplasmic + 95 tRNA(Thr), cytoplasmic + 79 tRNA(Asp), cytoplasmic + KLMA 10655 peptide + 78 s_1583 + 89 s_1591 in the cytoplasm. r_KLMA_10655_peptide_translation, no gene assigned.
- 2343 ATP + 4686 H2O + 2343 GTP + 71 Val-tRNA(Val) + 83 Ile-tRNA(Ile) + 107 Leu-tRNA(Leu) + 17 Trp-tRNA(Trp) + 30 Met-tRNA(Met) + 20 Cys-tRNA(Cys) + 25 His-tRNA(His) + 46 Tyr-tRNA(Tyr) + 70 Ala-tRNA(Ala) + 56 Asn-tRNA(Asn) + 37 Gln-tRNA(Gln) + 59 Gly-tRNA(Gly) + 78 Lys-tRNA(Lys) + 54 Phe-tRNA(Phe) + 61 Pro-tRNA(Pro) + 101 Ser-tRNA(Ser) + 70 Thr-tRNA(Thr) + 76 Asp-tRNA(Asp) + 52 s_0428 + 58 s_0748 → 4686 H+ + 2343 ADP + 4686 phosphate + 2343 GDP + 71 tRNA(Val), cytoplasmic + 83 tRNA(Ile), cytoplasmic + 107 tRNA(Leu), cytoplasmic + 17 tRNA(Trp), cytoplasmic + 30 tRNA(Met), cytoplasmic + 20 tRNA(Cys), cytoplasmic + 25 tRNA(His), cytoplasmic + 46 tRNA(Tyr), cytoplasmic + 70 tRNA(Ala), cytoplasmic + 56 tRNA(Asn), cytoplasmic + 37 tRNA(Gln), cytoplasmic + 59 tRNA(Gly), cytoplasmic + 78 tRNA(Lys), cytoplasmic + 54 tRNA(Phe), cytoplasmic + 61 tRNA(Pro), cytoplasmic + 101 tRNA(Ser), cytoplasmic + 70 tRNA(Thr), cytoplasmic + 76 tRNA(Asp), cytoplasmic + KLMA 10656 peptide + 52 s_1583 + 58 s_1591 in the cytoplasm. r_KLMA_10656_peptide_translation, no gene assigned.
- 1833 ATP + 3666 H2O + 1833 GTP + 53 Val-tRNA(Val) + 54 Ile-tRNA(Ile) + 83 Leu-tRNA(Leu) + 15 Trp-tRNA(Trp) + 28 Met-tRNA(Met) + 14 Cys-tRNA(Cys) + 19 His-tRNA(His) + 45 Tyr-tRNA(Tyr) + 62 Ala-tRNA(Ala) + 46 Asn-tRNA(Asn) + 35 Gln-tRNA(Gln) + 43 Gly-tRNA(Gly) + 52 Lys-tRNA(Lys) + 51 Phe-tRNA(Phe) + 44 Pro-tRNA(Pro) + 74 Ser-tRNA(Ser) + 53 Thr-tRNA(Thr) + 45 Asp-tRNA(Asp) + 47 s_0428 + 53 s_0748 → 3666 H+ + 1833 ADP + 3666 phosphate + 1833 GDP + 53 tRNA(Val), cytoplasmic + 54 tRNA(Ile), cytoplasmic + 83 tRNA(Leu), cytoplasmic + 15 tRNA(Trp), cytoplasmic + 28 tRNA(Met), cytoplasmic + 14 tRNA(Cys), cytoplasmic + 19 tRNA(His), cytoplasmic + 45 tRNA(Tyr), cytoplasmic + 62 tRNA(Ala), cytoplasmic + 46 tRNA(Asn), cytoplasmic + 35 tRNA(Gln), cytoplasmic + 43 tRNA(Gly), cytoplasmic + 52 tRNA(Lys), cytoplasmic + 51 tRNA(Phe), cytoplasmic + 44 tRNA(Pro), cytoplasmic + 74 tRNA(Ser), cytoplasmic + 53 tRNA(Thr), cytoplasmic + 45 tRNA(Asp), cytoplasmic + KLMA 10658 peptide + 47 s_1583 + 53 s_1591 in the cytoplasm. r_KLMA_10658_peptide_translation, no gene assigned.
- 307 ATP + 614 H2O + 307 GTP + 11 Val-tRNA(Val) + 10 Ile-tRNA(Ile) + 16 Leu-tRNA(Leu) + 3 Trp-tRNA(Trp) + 3 Met-tRNA(Met) + Cys-tRNA(Cys) + 2 His-tRNA(His) + 5 Tyr-tRNA(Tyr) + 12 Ala-tRNA(Ala) + 5 Asn-tRNA(Asn) + 5 Gln-tRNA(Gln) + 12 Gly-tRNA(Gly) + 13 Lys-tRNA(Lys) + 6 Phe-tRNA(Phe) + 7 Pro-tRNA(Pro) + 8 Ser-tRNA(Ser) + 8 Thr-tRNA(Thr) + 9 Asp-tRNA(Asp) + 7 s_0428 + 10 s_0748 → 614 H+ + 307 ADP + 614 phosphate + 307 GDP + 11 tRNA(Val), cytoplasmic + 10 tRNA(Ile), cytoplasmic + 16 tRNA(Leu), cytoplasmic + 3 tRNA(Trp), cytoplasmic + 3 tRNA(Met), cytoplasmic + tRNA(Cys), cytoplasmic + 2 tRNA(His), cytoplasmic + 5 tRNA(Tyr), cytoplasmic + 12 tRNA(Ala), cytoplasmic + 5 tRNA(Asn), cytoplasmic + 5 tRNA(Gln), cytoplasmic + 12 tRNA(Gly), cytoplasmic + 13 tRNA(Lys), cytoplasmic + 6 tRNA(Phe), cytoplasmic + 7 tRNA(Pro), cytoplasmic + 8 tRNA(Ser), cytoplasmic + 8 tRNA(Thr), cytoplasmic + 9 tRNA(Asp), cytoplasmic + KLMA 10663 peptide + 7 s_1583 + 10 s_1591 in the cytoplasm. r_KLMA_10663_peptide_translation, no gene assigned.
- 1113 ATP + 2226 H2O + 1113 GTP + 39 Val-tRNA(Val) + 30 Ile-tRNA(Ile) + 51 Leu-tRNA(Leu) + Trp-tRNA(Trp) + 11 Met-tRNA(Met) + 3 Cys-tRNA(Cys) + 13 His-tRNA(His) + 16 Tyr-tRNA(Tyr) + 42 Ala-tRNA(Ala) + 16 Asn-tRNA(Asn) + 26 Gln-tRNA(Gln) + 32 Gly-tRNA(Gly) + 45 Lys-tRNA(Lys) + 28 Phe-tRNA(Phe) + 24 Pro-tRNA(Pro) + 28 Ser-tRNA(Ser) + 25 Thr-tRNA(Thr) + 29 Asp-tRNA(Asp) + 35 s_0428 + 62 s_0748 → 2226 H+ + 1113 ADP + 2226 phosphate + 1113 GDP + 39 tRNA(Val), cytoplasmic + 30 tRNA(Ile), cytoplasmic + 51 tRNA(Leu), cytoplasmic + tRNA(Trp), cytoplasmic + 11 tRNA(Met), cytoplasmic + 3 tRNA(Cys), cytoplasmic + 13 tRNA(His), cytoplasmic + 16 tRNA(Tyr), cytoplasmic + 42 tRNA(Ala), cytoplasmic + 16 tRNA(Asn), cytoplasmic + 26 tRNA(Gln), cytoplasmic + 32 tRNA(Gly), cytoplasmic + 45 tRNA(Lys), cytoplasmic + 28 tRNA(Phe), cytoplasmic + 24 tRNA(Pro), cytoplasmic + 28 tRNA(Ser), cytoplasmic + 25 tRNA(Thr), cytoplasmic + 29 tRNA(Asp), cytoplasmic + KLMA 10670 peptide + 35 s_1583 + 62 s_1591 in the cytoplasm. r_KLMA_10670_peptide_translation, no gene assigned.
- 333 ATP + 666 H2O + 333 GTP + 11 Val-tRNA(Val) + 9 Ile-tRNA(Ile) + 13 Leu-tRNA(Leu) + Trp-tRNA(Trp) + 6 Met-tRNA(Met) + 5 Cys-tRNA(Cys) + 9 Tyr-tRNA(Tyr) + 3 Ala-tRNA(Ala) + 8 Asn-tRNA(Asn) + 8 Gln-tRNA(Gln) + 14 Gly-tRNA(Gly) + 17 Lys-tRNA(Lys) + 12 Phe-tRNA(Phe) + 6 Pro-tRNA(Pro) + 8 Ser-tRNA(Ser) + 5 Thr-tRNA(Thr) + 10 Asp-tRNA(Asp) + 8 s_0428 + 13 s_0748 → 666 H+ + 333 ADP + 666 phosphate + 333 GDP + 11 tRNA(Val), cytoplasmic + 9 tRNA(Ile), cytoplasmic + 13 tRNA(Leu), cytoplasmic + tRNA(Trp), cytoplasmic + 6 tRNA(Met), cytoplasmic + 5 tRNA(Cys), cytoplasmic + 9 tRNA(Tyr), cytoplasmic + 3 tRNA(Ala), cytoplasmic + 8 tRNA(Asn), cytoplasmic + 8 tRNA(Gln), cytoplasmic + 14 tRNA(Gly), cytoplasmic + 17 tRNA(Lys), cytoplasmic + 12 tRNA(Phe), cytoplasmic + 6 tRNA(Pro), cytoplasmic + 8 tRNA(Ser), cytoplasmic + 5 tRNA(Thr), cytoplasmic + 10 tRNA(Asp), cytoplasmic + KLMA 10673 peptide + 8 s_1583 + 13 s_1591 in the cytoplasm. r_KLMA_10673_peptide_translation, no gene assigned.
- 891 ATP + 1782 H2O + 891 GTP + 33 Val-tRNA(Val) + 25 Ile-tRNA(Ile) + 38 Leu-tRNA(Leu) + 3 Trp-tRNA(Trp) + 3 Met-tRNA(Met) + 18 His-tRNA(His) + 16 Tyr-tRNA(Tyr) + 42 Ala-tRNA(Ala) + 18 Asn-tRNA(Asn) + 16 Gln-tRNA(Gln) + 42 Gly-tRNA(Gly) + 28 Lys-tRNA(Lys) + 28 Phe-tRNA(Phe) + 23 Pro-tRNA(Pro) + 28 Ser-tRNA(Ser) + 24 Thr-tRNA(Thr) + 25 Asp-tRNA(Asp) + 11 s_0428 + 24 s_0748 → 1782 H+ + 891 ADP + 1782 phosphate + 891 GDP + 33 tRNA(Val), cytoplasmic + 25 tRNA(Ile), cytoplasmic + 38 tRNA(Leu), cytoplasmic + 3 tRNA(Trp), cytoplasmic + 3 tRNA(Met), cytoplasmic + 18 tRNA(His), cytoplasmic + 16 tRNA(Tyr), cytoplasmic + 42 tRNA(Ala), cytoplasmic + 18 tRNA(Asn), cytoplasmic + 16 tRNA(Gln), cytoplasmic + 42 tRNA(Gly), cytoplasmic + 28 tRNA(Lys), cytoplasmic + 28 tRNA(Phe), cytoplasmic + 23 tRNA(Pro), cytoplasmic + 28 tRNA(Ser), cytoplasmic + 24 tRNA(Thr), cytoplasmic + 25 tRNA(Asp), cytoplasmic + KLMA 10677 peptide + 11 s_1583 + 24 s_1591 in the cytoplasm. r_KLMA_10677_peptide_translation, no gene assigned.
- 2695 ATP + 5390 H2O + 2695 GTP + 88 Val-tRNA(Val) + 123 Ile-tRNA(Ile) + 152 Leu-tRNA(Leu) + 14 Trp-tRNA(Trp) + 41 Met-tRNA(Met) + 12 Cys-tRNA(Cys) + 17 His-tRNA(His) + 46 Tyr-tRNA(Tyr) + 86 Ala-tRNA(Ala) + 72 Asn-tRNA(Asn) + 41 Gln-tRNA(Gln) + 67 Gly-tRNA(Gly) + 81 Lys-tRNA(Lys) + 60 Phe-tRNA(Phe) + 49 Pro-tRNA(Pro) + 99 Ser-tRNA(Ser) + 75 Thr-tRNA(Thr) + 72 Asp-tRNA(Asp) + 63 s_0428 + 89 s_0748 → 5390 H+ + 2695 ADP + 5390 phosphate + 2695 GDP + 88 tRNA(Val), cytoplasmic + 123 tRNA(Ile), cytoplasmic + 152 tRNA(Leu), cytoplasmic + 14 tRNA(Trp), cytoplasmic + 41 tRNA(Met), cytoplasmic + 12 tRNA(Cys), cytoplasmic + 17 tRNA(His), cytoplasmic + 46 tRNA(Tyr), cytoplasmic + 86 tRNA(Ala), cytoplasmic + 72 tRNA(Asn), cytoplasmic + 41 tRNA(Gln), cytoplasmic + 67 tRNA(Gly), cytoplasmic + 81 tRNA(Lys), cytoplasmic + 60 tRNA(Phe), cytoplasmic + 49 tRNA(Pro), cytoplasmic + 99 tRNA(Ser), cytoplasmic + 75 tRNA(Thr), cytoplasmic + 72 tRNA(Asp), cytoplasmic + KLMA 10678 peptide + 63 s_1583 + 89 s_1591 in the cytoplasm. r_KLMA_10678_peptide_translation, no gene assigned.
- 641 ATP + 1282 H2O + 641 GTP + 22 Val-tRNA(Val) + 18 Ile-tRNA(Ile) + 24 Leu-tRNA(Leu) + 2 Trp-tRNA(Trp) + 8 Met-tRNA(Met) + 4 Cys-tRNA(Cys) + 7 His-tRNA(His) + 12 Tyr-tRNA(Tyr) + 36 Ala-tRNA(Ala) + 10 Asn-tRNA(Asn) + 12 Gln-tRNA(Gln) + 28 Gly-tRNA(Gly) + 23 Lys-tRNA(Lys) + 11 Phe-tRNA(Phe) + 13 Pro-tRNA(Pro) + 17 Ser-tRNA(Ser) + 23 Thr-tRNA(Thr) + 16 Asp-tRNA(Asp) + 9 s_0428 + 25 s_0748 → 1282 H+ + 641 ADP + 1282 phosphate + 641 GDP + 22 tRNA(Val), cytoplasmic + 18 tRNA(Ile), cytoplasmic + 24 tRNA(Leu), cytoplasmic + 2 tRNA(Trp), cytoplasmic + 8 tRNA(Met), cytoplasmic + 4 tRNA(Cys), cytoplasmic + 7 tRNA(His), cytoplasmic + 12 tRNA(Tyr), cytoplasmic + 36 tRNA(Ala), cytoplasmic + 10 tRNA(Asn), cytoplasmic + 12 tRNA(Gln), cytoplasmic + 28 tRNA(Gly), cytoplasmic + 23 tRNA(Lys), cytoplasmic + 11 tRNA(Phe), cytoplasmic + 13 tRNA(Pro), cytoplasmic + 17 tRNA(Ser), cytoplasmic + 23 tRNA(Thr), cytoplasmic + 16 tRNA(Asp), cytoplasmic + KLMA 10682 peptide + 9 s_1583 + 25 s_1591 in the cytoplasm. r_KLMA_10682_peptide_translation, no gene assigned.
- 661 ATP + 1322 H2O + 661 GTP + 23 Val-tRNA(Val) + 23 Ile-tRNA(Ile) + 40 Leu-tRNA(Leu) + 5 Trp-tRNA(Trp) + 3 Met-tRNA(Met) + 2 Cys-tRNA(Cys) + 8 His-tRNA(His) + 12 Tyr-tRNA(Tyr) + 19 Ala-tRNA(Ala) + 18 Asn-tRNA(Asn) + 12 Gln-tRNA(Gln) + 20 Gly-tRNA(Gly) + 25 Lys-tRNA(Lys) + 16 Phe-tRNA(Phe) + 17 Pro-tRNA(Pro) + 14 Ser-tRNA(Ser) + 16 Thr-tRNA(Thr) + 18 Asp-tRNA(Asp) + 12 s_0428 + 27 s_0748 → 1322 H+ + 661 ADP + 1322 phosphate + 661 GDP + 23 tRNA(Val), cytoplasmic + 23 tRNA(Ile), cytoplasmic + 40 tRNA(Leu), cytoplasmic + 5 tRNA(Trp), cytoplasmic + 3 tRNA(Met), cytoplasmic + 2 tRNA(Cys), cytoplasmic + 8 tRNA(His), cytoplasmic + 12 tRNA(Tyr), cytoplasmic + 19 tRNA(Ala), cytoplasmic + 18 tRNA(Asn), cytoplasmic + 12 tRNA(Gln), cytoplasmic + 20 tRNA(Gly), cytoplasmic + 25 tRNA(Lys), cytoplasmic + 16 tRNA(Phe), cytoplasmic + 17 tRNA(Pro), cytoplasmic + 14 tRNA(Ser), cytoplasmic + 16 tRNA(Thr), cytoplasmic + 18 tRNA(Asp), cytoplasmic + KLMA 10683 peptide + 12 s_1583 + 27 s_1591 in the cytoplasm. r_KLMA_10683_peptide_translation, no gene assigned.
- 621 ATP + 1242 H2O + 621 GTP + 24 Val-tRNA(Val) + 16 Ile-tRNA(Ile) + 33 Leu-tRNA(Leu) + 7 Trp-tRNA(Trp) + 11 Met-tRNA(Met) + 5 Cys-tRNA(Cys) + 6 His-tRNA(His) + 16 Tyr-tRNA(Tyr) + 22 Ala-tRNA(Ala) + 10 Asn-tRNA(Asn) + 11 Gln-tRNA(Gln) + 18 Gly-tRNA(Gly) + 6 Lys-tRNA(Lys) + 16 Phe-tRNA(Phe) + 14 Pro-tRNA(Pro) + 28 Ser-tRNA(Ser) + 29 Thr-tRNA(Thr) + 12 Asp-tRNA(Asp) + 15 s_0428 + 11 s_0748 → 1242 H+ + 621 ADP + 1242 phosphate + 621 GDP + 24 tRNA(Val), cytoplasmic + 16 tRNA(Ile), cytoplasmic + 33 tRNA(Leu), cytoplasmic + 7 tRNA(Trp), cytoplasmic + 11 tRNA(Met), cytoplasmic + 5 tRNA(Cys), cytoplasmic + 6 tRNA(His), cytoplasmic + 16 tRNA(Tyr), cytoplasmic + 22 tRNA(Ala), cytoplasmic + 10 tRNA(Asn), cytoplasmic + 11 tRNA(Gln), cytoplasmic + 18 tRNA(Gly), cytoplasmic + 6 tRNA(Lys), cytoplasmic + 16 tRNA(Phe), cytoplasmic + 14 tRNA(Pro), cytoplasmic + 28 tRNA(Ser), cytoplasmic + 29 tRNA(Thr), cytoplasmic + 12 tRNA(Asp), cytoplasmic + KLMA 10684 peptide + 15 s_1583 + 11 s_1591 in the cytoplasm. r_KLMA_10684_peptide_translation, no gene assigned.
- 571 ATP + 1142 H2O + 571 GTP + 13 Val-tRNA(Val) + 20 Ile-tRNA(Ile) + 32 Leu-tRNA(Leu) + Trp-tRNA(Trp) + 4 Met-tRNA(Met) + 2 Cys-tRNA(Cys) + 6 His-tRNA(His) + 6 Tyr-tRNA(Tyr) + 14 Ala-tRNA(Ala) + 20 Asn-tRNA(Asn) + 23 Gln-tRNA(Gln) + 9 Gly-tRNA(Gly) + 19 Lys-tRNA(Lys) + 14 Phe-tRNA(Phe) + 3 Pro-tRNA(Pro) + 24 Ser-tRNA(Ser) + 17 Thr-tRNA(Thr) + 14 Asp-tRNA(Asp) + 14 s_0428 + 30 s_0748 → 1142 H+ + 571 ADP + 1142 phosphate + 571 GDP + 13 tRNA(Val), cytoplasmic + 20 tRNA(Ile), cytoplasmic + 32 tRNA(Leu), cytoplasmic + tRNA(Trp), cytoplasmic + 4 tRNA(Met), cytoplasmic + 2 tRNA(Cys), cytoplasmic + 6 tRNA(His), cytoplasmic + 6 tRNA(Tyr), cytoplasmic + 14 tRNA(Ala), cytoplasmic + 20 tRNA(Asn), cytoplasmic + 23 tRNA(Gln), cytoplasmic + 9 tRNA(Gly), cytoplasmic + 19 tRNA(Lys), cytoplasmic + 14 tRNA(Phe), cytoplasmic + 3 tRNA(Pro), cytoplasmic + 24 tRNA(Ser), cytoplasmic + 17 tRNA(Thr), cytoplasmic + 14 tRNA(Asp), cytoplasmic + KLMA 10689 peptide + 14 s_1583 + 30 s_1591 in the cytoplasm. r_KLMA_10689_peptide_translation, no gene assigned.
- 761 ATP + 1522 H2O + 761 GTP + 24 Val-tRNA(Val) + 27 Ile-tRNA(Ile) + 31 Leu-tRNA(Leu) + 3 Trp-tRNA(Trp) + 9 Met-tRNA(Met) + Cys-tRNA(Cys) + 9 His-tRNA(His) + 15 Tyr-tRNA(Tyr) + 23 Ala-tRNA(Ala) + 21 Asn-tRNA(Asn) + 15 Gln-tRNA(Gln) + 17 Gly-tRNA(Gly) + 32 Lys-tRNA(Lys) + 15 Phe-tRNA(Phe) + 19 Pro-tRNA(Pro) + 32 Ser-tRNA(Ser) + 27 Thr-tRNA(Thr) + 26 Asp-tRNA(Asp) + 18 s_0428 + 16 s_0748 → 1522 H+ + 761 ADP + 1522 phosphate + 761 GDP + 24 tRNA(Val), cytoplasmic + 27 tRNA(Ile), cytoplasmic + 31 tRNA(Leu), cytoplasmic + 3 tRNA(Trp), cytoplasmic + 9 tRNA(Met), cytoplasmic + tRNA(Cys), cytoplasmic + 9 tRNA(His), cytoplasmic + 15 tRNA(Tyr), cytoplasmic + 23 tRNA(Ala), cytoplasmic + 21 tRNA(Asn), cytoplasmic + 15 tRNA(Gln), cytoplasmic + 17 tRNA(Gly), cytoplasmic + 32 tRNA(Lys), cytoplasmic + 15 tRNA(Phe), cytoplasmic + 19 tRNA(Pro), cytoplasmic + 32 tRNA(Ser), cytoplasmic + 27 tRNA(Thr), cytoplasmic + 26 tRNA(Asp), cytoplasmic + KLMA 10692 peptide + 18 s_1583 + 16 s_1591 in the cytoplasm. r_KLMA_10692_peptide_translation, no gene assigned.
- 1091 ATP + 2182 H2O + 1091 GTP + 43 Val-tRNA(Val) + 25 Ile-tRNA(Ile) + 58 Leu-tRNA(Leu) + 7 Trp-tRNA(Trp) + 10 Met-tRNA(Met) + 3 Cys-tRNA(Cys) + 6 His-tRNA(His) + 21 Tyr-tRNA(Tyr) + 48 Ala-tRNA(Ala) + 23 Asn-tRNA(Asn) + 22 Gln-tRNA(Gln) + 30 Gly-tRNA(Gly) + 39 Lys-tRNA(Lys) + 23 Phe-tRNA(Phe) + 30 Pro-tRNA(Pro) + 41 Ser-tRNA(Ser) + 39 Thr-tRNA(Thr) + 27 Asp-tRNA(Asp) + 24 s_0428 + 26 s_0748 → 2182 H+ + 1091 ADP + 2182 phosphate + 1091 GDP + 43 tRNA(Val), cytoplasmic + 25 tRNA(Ile), cytoplasmic + 58 tRNA(Leu), cytoplasmic + 7 tRNA(Trp), cytoplasmic + 10 tRNA(Met), cytoplasmic + 3 tRNA(Cys), cytoplasmic + 6 tRNA(His), cytoplasmic + 21 tRNA(Tyr), cytoplasmic + 48 tRNA(Ala), cytoplasmic + 23 tRNA(Asn), cytoplasmic + 22 tRNA(Gln), cytoplasmic + 30 tRNA(Gly), cytoplasmic + 39 tRNA(Lys), cytoplasmic + 23 tRNA(Phe), cytoplasmic + 30 tRNA(Pro), cytoplasmic + 41 tRNA(Ser), cytoplasmic + 39 tRNA(Thr), cytoplasmic + 27 tRNA(Asp), cytoplasmic + KLMA 10695 peptide + 24 s_1583 + 26 s_1591 in the cytoplasm. r_KLMA_10695_peptide_translation, no gene assigned.
- 445 ATP + 890 H2O + 445 GTP + 20 Val-tRNA(Val) + 18 Ile-tRNA(Ile) + 20 Leu-tRNA(Leu) + Trp-tRNA(Trp) + 2 Met-tRNA(Met) + Cys-tRNA(Cys) + 5 His-tRNA(His) + 9 Tyr-tRNA(Tyr) + 12 Ala-tRNA(Ala) + 11 Asn-tRNA(Asn) + 12 Gln-tRNA(Gln) + 12 Gly-tRNA(Gly) + 18 Lys-tRNA(Lys) + 10 Phe-tRNA(Phe) + 11 Pro-tRNA(Pro) + 23 Ser-tRNA(Ser) + 9 Thr-tRNA(Thr) + 14 Asp-tRNA(Asp) + s_0428 + 13 s_0748 → 890 H+ + 445 ADP + 890 phosphate + 445 GDP + 20 tRNA(Val), cytoplasmic + 18 tRNA(Ile), cytoplasmic + 20 tRNA(Leu), cytoplasmic + tRNA(Trp), cytoplasmic + 2 tRNA(Met), cytoplasmic + tRNA(Cys), cytoplasmic + 5 tRNA(His), cytoplasmic + 9 tRNA(Tyr), cytoplasmic + 12 tRNA(Ala), cytoplasmic + 11 tRNA(Asn), cytoplasmic + 12 tRNA(Gln), cytoplasmic + 12 tRNA(Gly), cytoplasmic + 18 tRNA(Lys), cytoplasmic + 10 tRNA(Phe), cytoplasmic + 11 tRNA(Pro), cytoplasmic + 23 tRNA(Ser), cytoplasmic + 9 tRNA(Thr), cytoplasmic + 14 tRNA(Asp), cytoplasmic + KLMA 10705 peptide + s_1583 + 13 s_1591 in the cytoplasm. r_KLMA_10705_peptide_translation, no gene assigned.
- 903 ATP + 1806 H2O + 903 GTP + 32 Val-tRNA(Val) + 21 Ile-tRNA(Ile) + 41 Leu-tRNA(Leu) + 12 Trp-tRNA(Trp) + 13 Met-tRNA(Met) + 2 Cys-tRNA(Cys) + 15 His-tRNA(His) + 16 Tyr-tRNA(Tyr) + 25 Ala-tRNA(Ala) + 21 Asn-tRNA(Asn) + 17 Gln-tRNA(Gln) + 29 Gly-tRNA(Gly) + 22 Lys-tRNA(Lys) + 20 Phe-tRNA(Phe) + 22 Pro-tRNA(Pro) + 35 Ser-tRNA(Ser) + 15 Thr-tRNA(Thr) + 40 Asp-tRNA(Asp) + 25 s_0428 + 28 s_0748 → 1806 H+ + 903 ADP + 1806 phosphate + 903 GDP + 32 tRNA(Val), cytoplasmic + 21 tRNA(Ile), cytoplasmic + 41 tRNA(Leu), cytoplasmic + 12 tRNA(Trp), cytoplasmic + 13 tRNA(Met), cytoplasmic + 2 tRNA(Cys), cytoplasmic + 15 tRNA(His), cytoplasmic + 16 tRNA(Tyr), cytoplasmic + 25 tRNA(Ala), cytoplasmic + 21 tRNA(Asn), cytoplasmic + 17 tRNA(Gln), cytoplasmic + 29 tRNA(Gly), cytoplasmic + 22 tRNA(Lys), cytoplasmic + 20 tRNA(Phe), cytoplasmic + 22 tRNA(Pro), cytoplasmic + 35 tRNA(Ser), cytoplasmic + 15 tRNA(Thr), cytoplasmic + 40 tRNA(Asp), cytoplasmic + KLMA 10707 peptide + 25 s_1583 + 28 s_1591 in the cytoplasm. r_KLMA_10707_peptide_translation, no gene assigned.
- 2415 ATP + 4830 H2O + 2415 GTP + 80 Val-tRNA(Val) + 90 Ile-tRNA(Ile) + 133 Leu-tRNA(Leu) + 13 Trp-tRNA(Trp) + 37 Met-tRNA(Met) + 15 Cys-tRNA(Cys) + 25 His-tRNA(His) + 35 Tyr-tRNA(Tyr) + 92 Ala-tRNA(Ala) + 38 Asn-tRNA(Asn) + 38 Gln-tRNA(Gln) + 72 Gly-tRNA(Gly) + 79 Lys-tRNA(Lys) + 66 Phe-tRNA(Phe) + 62 Pro-tRNA(Pro) + 82 Ser-tRNA(Ser) + 64 Thr-tRNA(Thr) + 67 Asp-tRNA(Asp) + 44 s_0428 + 75 s_0748 → 4830 H+ + 2415 ADP + 4830 phosphate + 2415 GDP + 80 tRNA(Val), cytoplasmic + 90 tRNA(Ile), cytoplasmic + 133 tRNA(Leu), cytoplasmic + 13 tRNA(Trp), cytoplasmic + 37 tRNA(Met), cytoplasmic + 15 tRNA(Cys), cytoplasmic + 25 tRNA(His), cytoplasmic + 35 tRNA(Tyr), cytoplasmic + 92 tRNA(Ala), cytoplasmic + 38 tRNA(Asn), cytoplasmic + 38 tRNA(Gln), cytoplasmic + 72 tRNA(Gly), cytoplasmic + 79 tRNA(Lys), cytoplasmic + 66 tRNA(Phe), cytoplasmic + 62 tRNA(Pro), cytoplasmic + 82 tRNA(Ser), cytoplasmic + 64 tRNA(Thr), cytoplasmic + 67 tRNA(Asp), cytoplasmic + KLMA 10710 peptide + 44 s_1583 + 75 s_1591 in the cytoplasm. r_KLMA_10710_peptide_translation, no gene assigned.
- 1285 ATP + 2570 H2O + 1285 GTP + 58 Val-tRNA(Val) + 43 Ile-tRNA(Ile) + 45 Leu-tRNA(Leu) + Trp-tRNA(Trp) + 12 Met-tRNA(Met) + 4 His-tRNA(His) + 8 Tyr-tRNA(Tyr) + 67 Ala-tRNA(Ala) + 27 Asn-tRNA(Asn) + 30 Gln-tRNA(Gln) + 45 Gly-tRNA(Gly) + 53 Lys-tRNA(Lys) + 21 Phe-tRNA(Phe) + 24 Pro-tRNA(Pro) + 42 Ser-tRNA(Ser) + 39 Thr-tRNA(Thr) + 40 Asp-tRNA(Asp) + 31 s_0428 + 52 s_0748 → 2570 H+ + 1285 ADP + 2570 phosphate + 1285 GDP + 58 tRNA(Val), cytoplasmic + 43 tRNA(Ile), cytoplasmic + 45 tRNA(Leu), cytoplasmic + tRNA(Trp), cytoplasmic + 12 tRNA(Met), cytoplasmic + 4 tRNA(His), cytoplasmic + 8 tRNA(Tyr), cytoplasmic + 67 tRNA(Ala), cytoplasmic + 27 tRNA(Asn), cytoplasmic + 30 tRNA(Gln), cytoplasmic + 45 tRNA(Gly), cytoplasmic + 53 tRNA(Lys), cytoplasmic + 21 tRNA(Phe), cytoplasmic + 24 tRNA(Pro), cytoplasmic + 42 tRNA(Ser), cytoplasmic + 39 tRNA(Thr), cytoplasmic + 40 tRNA(Asp), cytoplasmic + KLMA 10712 peptide + 31 s_1583 + 52 s_1591 in the cytoplasm. r_KLMA_10712_peptide_translation, no gene assigned.
- 637 ATP + 1274 H2O + 637 GTP + 27 Val-tRNA(Val) + 20 Ile-tRNA(Ile) + 28 Leu-tRNA(Leu) + 3 Trp-tRNA(Trp) + 12 Met-tRNA(Met) + 8 Cys-tRNA(Cys) + 10 His-tRNA(His) + 19 Tyr-tRNA(Tyr) + 13 Ala-tRNA(Ala) + 16 Asn-tRNA(Asn) + 11 Gln-tRNA(Gln) + 19 Gly-tRNA(Gly) + 15 Lys-tRNA(Lys) + 13 Phe-tRNA(Phe) + 13 Pro-tRNA(Pro) + 21 Ser-tRNA(Ser) + 13 Thr-tRNA(Thr) + 21 Asp-tRNA(Asp) + 14 s_0428 + 22 s_0748 → 1274 H+ + 637 ADP + 1274 phosphate + 637 GDP + 27 tRNA(Val), cytoplasmic + 20 tRNA(Ile), cytoplasmic + 28 tRNA(Leu), cytoplasmic + 3 tRNA(Trp), cytoplasmic + 12 tRNA(Met), cytoplasmic + 8 tRNA(Cys), cytoplasmic + 10 tRNA(His), cytoplasmic + 19 tRNA(Tyr), cytoplasmic + 13 tRNA(Ala), cytoplasmic + 16 tRNA(Asn), cytoplasmic + 11 tRNA(Gln), cytoplasmic + 19 tRNA(Gly), cytoplasmic + 15 tRNA(Lys), cytoplasmic + 13 tRNA(Phe), cytoplasmic + 13 tRNA(Pro), cytoplasmic + 21 tRNA(Ser), cytoplasmic + 13 tRNA(Thr), cytoplasmic + 21 tRNA(Asp), cytoplasmic + KLMA 10714 peptide + 14 s_1583 + 22 s_1591 in the cytoplasm. r_KLMA_10714_peptide_translation, no gene assigned.
- 323 ATP + 646 H2O + 323 GTP + 16 Val-tRNA(Val) + 16 Ile-tRNA(Ile) + 21 Leu-tRNA(Leu) + 4 Met-tRNA(Met) + 6 Cys-tRNA(Cys) + 6 Tyr-tRNA(Tyr) + 21 Ala-tRNA(Ala) + 2 Asn-tRNA(Asn) + 6 Gln-tRNA(Gln) + 22 Gly-tRNA(Gly) + 3 Lys-tRNA(Lys) + 9 Phe-tRNA(Phe) + 5 Pro-tRNA(Pro) + 8 Ser-tRNA(Ser) + 7 Thr-tRNA(Thr) + 4 Asp-tRNA(Asp) + 4 s_0428 + s_0748 → 646 H+ + 323 ADP + 646 phosphate + 323 GDP + 16 tRNA(Val), cytoplasmic + 16 tRNA(Ile), cytoplasmic + 21 tRNA(Leu), cytoplasmic + 4 tRNA(Met), cytoplasmic + 6 tRNA(Cys), cytoplasmic + 6 tRNA(Tyr), cytoplasmic + 21 tRNA(Ala), cytoplasmic + 2 tRNA(Asn), cytoplasmic + 6 tRNA(Gln), cytoplasmic + 22 tRNA(Gly), cytoplasmic + 3 tRNA(Lys), cytoplasmic + 9 tRNA(Phe), cytoplasmic + 5 tRNA(Pro), cytoplasmic + 8 tRNA(Ser), cytoplasmic + 7 tRNA(Thr), cytoplasmic + 4 tRNA(Asp), cytoplasmic + KLMA 10717 peptide + 4 s_1583 + s_1591 in the cytoplasm. r_KLMA_10717_peptide_translation, no gene assigned.
- 537 ATP + 1074 H2O + 537 GTP + 21 Val-tRNA(Val) + 15 Ile-tRNA(Ile) + 27 Leu-tRNA(Leu) + 3 Trp-tRNA(Trp) + 6 Met-tRNA(Met) + 2 Cys-tRNA(Cys) + 5 His-tRNA(His) + 9 Tyr-tRNA(Tyr) + 24 Ala-tRNA(Ala) + 6 Asn-tRNA(Asn) + 6 Gln-tRNA(Gln) + 28 Gly-tRNA(Gly) + 20 Lys-tRNA(Lys) + 8 Phe-tRNA(Phe) + 6 Pro-tRNA(Pro) + 15 Ser-tRNA(Ser) + 13 Thr-tRNA(Thr) + 17 Asp-tRNA(Asp) + 16 s_0428 + 21 s_0748 → 1074 H+ + 537 ADP + 1074 phosphate + 537 GDP + 21 tRNA(Val), cytoplasmic + 15 tRNA(Ile), cytoplasmic + 27 tRNA(Leu), cytoplasmic + 3 tRNA(Trp), cytoplasmic + 6 tRNA(Met), cytoplasmic + 2 tRNA(Cys), cytoplasmic + 5 tRNA(His), cytoplasmic + 9 tRNA(Tyr), cytoplasmic + 24 tRNA(Ala), cytoplasmic + 6 tRNA(Asn), cytoplasmic + 6 tRNA(Gln), cytoplasmic + 28 tRNA(Gly), cytoplasmic + 20 tRNA(Lys), cytoplasmic + 8 tRNA(Phe), cytoplasmic + 6 tRNA(Pro), cytoplasmic + 15 tRNA(Ser), cytoplasmic + 13 tRNA(Thr), cytoplasmic + 17 tRNA(Asp), cytoplasmic + KLMA 10731 peptide + 16 s_1583 + 21 s_1591 in the cytoplasm. r_KLMA_10731_peptide_translation, no gene assigned.
- 437 ATP + 874 H2O + 437 GTP + 13 Val-tRNA(Val) + 19 Ile-tRNA(Ile) + 25 Leu-tRNA(Leu) + 6 Met-tRNA(Met) + 5 Cys-tRNA(Cys) + 3 His-tRNA(His) + 8 Tyr-tRNA(Tyr) + 10 Ala-tRNA(Ala) + 5 Asn-tRNA(Asn) + 7 Gln-tRNA(Gln) + 17 Gly-tRNA(Gly) + 13 Lys-tRNA(Lys) + 11 Phe-tRNA(Phe) + 10 Pro-tRNA(Pro) + 11 Ser-tRNA(Ser) + 12 Thr-tRNA(Thr) + 16 Asp-tRNA(Asp) + 14 s_0428 + 13 s_0748 → 874 H+ + 437 ADP + 874 phosphate + 437 GDP + 13 tRNA(Val), cytoplasmic + 19 tRNA(Ile), cytoplasmic + 25 tRNA(Leu), cytoplasmic + 6 tRNA(Met), cytoplasmic + 5 tRNA(Cys), cytoplasmic + 3 tRNA(His), cytoplasmic + 8 tRNA(Tyr), cytoplasmic + 10 tRNA(Ala), cytoplasmic + 5 tRNA(Asn), cytoplasmic + 7 tRNA(Gln), cytoplasmic + 17 tRNA(Gly), cytoplasmic + 13 tRNA(Lys), cytoplasmic + 11 tRNA(Phe), cytoplasmic + 10 tRNA(Pro), cytoplasmic + 11 tRNA(Ser), cytoplasmic + 12 tRNA(Thr), cytoplasmic + 16 tRNA(Asp), cytoplasmic + KLMA 10735 peptide + 14 s_1583 + 13 s_1591 in the cytoplasm. r_KLMA_10735_peptide_translation, no gene assigned.
- 863 ATP + 1726 H2O + 863 GTP + 28 Val-tRNA(Val) + 17 Ile-tRNA(Ile) + 27 Leu-tRNA(Leu) + 12 Trp-tRNA(Trp) + 13 Met-tRNA(Met) + 8 Cys-tRNA(Cys) + 11 His-tRNA(His) + 24 Tyr-tRNA(Tyr) + 28 Ala-tRNA(Ala) + 19 Asn-tRNA(Asn) + 12 Gln-tRNA(Gln) + 21 Gly-tRNA(Gly) + 33 Lys-tRNA(Lys) + 32 Phe-tRNA(Phe) + 27 Pro-tRNA(Pro) + 27 Ser-tRNA(Ser) + 19 Thr-tRNA(Thr) + 24 Asp-tRNA(Asp) + 19 s_0428 + 30 s_0748 → 1726 H+ + 863 ADP + 1726 phosphate + 863 GDP + 28 tRNA(Val), cytoplasmic + 17 tRNA(Ile), cytoplasmic + 27 tRNA(Leu), cytoplasmic + 12 tRNA(Trp), cytoplasmic + 13 tRNA(Met), cytoplasmic + 8 tRNA(Cys), cytoplasmic + 11 tRNA(His), cytoplasmic + 24 tRNA(Tyr), cytoplasmic + 28 tRNA(Ala), cytoplasmic + 19 tRNA(Asn), cytoplasmic + 12 tRNA(Gln), cytoplasmic + 21 tRNA(Gly), cytoplasmic + 33 tRNA(Lys), cytoplasmic + 32 tRNA(Phe), cytoplasmic + 27 tRNA(Pro), cytoplasmic + 27 tRNA(Ser), cytoplasmic + 19 tRNA(Thr), cytoplasmic + 24 tRNA(Asp), cytoplasmic + KLMA 10739 peptide + 19 s_1583 + 30 s_1591 in the cytoplasm. r_KLMA_10739_peptide_translation, no gene assigned.
- 663 ATP + 1326 H2O + 663 GTP + 23 Val-tRNA(Val) + 24 Ile-tRNA(Ile) + 37 Leu-tRNA(Leu) + 3 Trp-tRNA(Trp) + 6 Met-tRNA(Met) + 8 Cys-tRNA(Cys) + 15 His-tRNA(His) + 14 Tyr-tRNA(Tyr) + 7 Ala-tRNA(Ala) + 20 Asn-tRNA(Asn) + 13 Gln-tRNA(Gln) + 22 Gly-tRNA(Gly) + 26 Lys-tRNA(Lys) + 17 Phe-tRNA(Phe) + 13 Pro-tRNA(Pro) + 21 Ser-tRNA(Ser) + 15 Thr-tRNA(Thr) + 20 Asp-tRNA(Asp) + 10 s_0428 + 17 s_0748 → 1326 H+ + 663 ADP + 1326 phosphate + 663 GDP + 23 tRNA(Val), cytoplasmic + 24 tRNA(Ile), cytoplasmic + 37 tRNA(Leu), cytoplasmic + 3 tRNA(Trp), cytoplasmic + 6 tRNA(Met), cytoplasmic + 8 tRNA(Cys), cytoplasmic + 15 tRNA(His), cytoplasmic + 14 tRNA(Tyr), cytoplasmic + 7 tRNA(Ala), cytoplasmic + 20 tRNA(Asn), cytoplasmic + 13 tRNA(Gln), cytoplasmic + 22 tRNA(Gly), cytoplasmic + 26 tRNA(Lys), cytoplasmic + 17 tRNA(Phe), cytoplasmic + 13 tRNA(Pro), cytoplasmic + 21 tRNA(Ser), cytoplasmic + 15 tRNA(Thr), cytoplasmic + 20 tRNA(Asp), cytoplasmic + KLMA 10741 peptide + 10 s_1583 + 17 s_1591 in the cytoplasm. r_KLMA_10741_peptide_translation, no gene assigned.